Skeletal Muscle ['T3(81437)'] (ACabbia/tissueModels-distance): Nucleotides
Organism: an organism or community that the file does not name
66 reactions and 27 genes.
The model file names no subsystems; reactions are grouped by the subsystem or pathway that their identifiers have in BiGG, VMH, KEGG or MetaCyc, so a group may be only a fragment of its pathway.

reaction | equation | compartment | EC | gene rule | PMID
Adenosine deaminase, extracellular | adenosine + water + proton → inosine + ammonium | extracellular space | 3.5.4.4 | HGNC:186 | -
Adenosine monophosphate deaminase | AMP(2-) + water + proton → IMP(2-) + ammonium | cytoplasm | 3.5.4.17, 3.5.4.6 | HGNC:468 or HGNC:469 or HGNC:470 | -
3,5-bisphosphate nucleotidase (paps) | water + 3'-phosphonato-5'-adenylyl sulfate(4-) → 5'-adenylyl sulfate(2-) + hydrogenphosphate | cytoplasm | 3.1.3.7 | HGNC:1096 | -
cytidine kinase (ATP), mitochondrial | ATP(4-) + cytidine → ADP(3-) + CMP(2-) + proton | mitochondrion | 2.7.1.213, 2.7.1.48 | - | -
adentylate kinase (GTP) | AMP(2-) + GTP(4-) ⇌ ADP(3-) + GDP(3-) | mitochondrion | 2.7.4.10, 2.7.4.4 | HGNC:17376 | -
cytidylate kinase (CMP),mitochondrial | ATP(4-) + CMP(2-) ⇌ ADP(3-) + CDP(3-) | mitochondrion | 2.7.4.14, 2.7.4.25 | HGNC:27015 | -
guanylate kinase (GMP:ATP), mitochondrial | ATP(4-) + GMP(2-) ⇌ ADP(3-) + GDP(3-) | mitochondrion | 2.7.4.8 | HGNC:4693 | -
nucleoside-diphosphate kinase (ATP:dIDP), mitochondrial | ATP(4-) + 2'-deoxyinosine-5'-diphosphate ⇌ ADP(3-) + dITP(4-) | mitochondrion | 2.7.4.6 | HGNC:7852 | -
nucleoside-diphosphate kinase (ATP:GDP), mitochondrial | ATP(4-) + GDP(3-) ⇌ ADP(3-) + GTP(4-) | mitochondrion | 2.7.4.6 | HGNC:20567 or HGNC:7852 | -
nucleoside-diphosphate kinase (ATP:UDP), mitochondrial | ATP(4-) + UDP(3-) ⇌ ADP(3-) + UTP(4-) | mitochondrion | 2.7.4.6 | HGNC:7852 | -
nucleoside-diphosphate kinase (ATP:CDP), mitochondrial | ATP(4-) + CDP(3-) ⇌ ADP(3-) + CTP(4-) | mitochondrion | 2.7.4.6 | HGNC:20567 or HGNC:7852 | -
nucleoside-diphosphate kinase (ATP:dUDP), mitochondrial | ATP(4-) + dUDP(3-) ⇌ ADP(3-) + dUTP | mitochondrion | 2.7.4.6 | HGNC:20567 or HGNC:7852 | -
nucleoside-diphosphate kinase (ATP:IDP), mitochondrial | ATP(4-) + IDP(3-) ⇌ ADP(3-) + ITP(3-) | mitochondrion | 2.7.4.6 | HGNC:7852 | -
uridylate kinase (dUMP), mitochondrial | ATP(4-) + dUMP(2-) ⇌ ADP(3-) + dUDP(3-) | mitochondrion | 2.7.4.13, 2.7.4.4, 2.7.4.9 | HGNC:3061 | -
cytidylate kinase (CMP,dGTP) | CMP(2-) + dGTP ⇌ CDP(3-) + dGDP(2-) | cytoplasm | - | HGNC:18170 | -
cytidylate kinase (CMP)(GTP) | CMP(2-) + GTP(4-) ⇌ CDP(3-) + GDP(3-) | cytoplasm | - | HGNC:365 or HGNC:365 or HGNC:18170 or HGNC:27015 | -
cytidylate kinase (CMP,UTP) | CMP(2-) + UTP(4-) ⇌ CDP(3-) + UDP(3-) | cytoplasm | - | HGNC:18170 | -
cytidylate kinase (CMP,dATP) | CMP(2-) + dATP(4-) ⇌ CDP(3-) + dADP(3-) | cytoplasm | - | HGNC:18170 | -
cytidylate kinase (CMP,dCTP) | CMP(2-) + dCTP ⇌ CDP(3-) + dCDP(3-) | cytoplasm | - | HGNC:18170 | -
UMP kinase (CTP) | CTP(4-) + UMP(2-) ⇌ CDP(3-) + UDP(3-) | cytoplasm | - | HGNC:18170 | -
cytidylate kinase (dCMP,UTP) | dCMP(2-) + UTP(4-) ⇌ dCDP(3-) + UDP(3-) | cytoplasm | - | HGNC:18170 | -
cytidylate kinase (dCMP,dGTP) | dCMP(2-) + dGTP ⇌ dCDP(3-) + dGDP(2-) | cytoplasm | - | HGNC:18170 | -
cytidylate kinase (dCMP,dCTP) | dCMP(2-) + dCTP ⇌ 2 dCDP(3-) | cytoplasm | - | HGNC:18170 | -
cytidylate kinase (dCMP,dATP) | dATP(4-) + dCMP(2-) ⇌ dADP(3-) + dCDP(3-) | cytoplasm | - | HGNC:18170 | -
UMP kinase (dATP) | dATP(4-) + UMP(2-) ⇌ dADP(3-) + UDP(3-) | cytoplasm | - | HGNC:18170 | -
UMP kinase (UTP) | UMP(2-) + UTP(4-) ⇌ 2 UDP(3-) | cytoplasm | - | HGNC:18170 | -
UMP kinase (GTP) | GTP(4-) + UMP(2-) ⇌ GDP(3-) + UDP(3-) | cytoplasm | - | HGNC:18170 | -
cytidylate kinase (dCMP)(GTP) | dCMP(2-) + GTP(4-) ⇌ dCDP(3-) + GDP(3-) | cytoplasm | - | HGNC:365 or HGNC:365 or HGNC:18170 or HGNC:27015 | -
nucleoside-diphosphatase (dCDP) | dCDP(3-) + water → dCMP(2-) + proton + hydrogenphosphate | cytoplasm | 3.6.1.12, 3.6.1.6 | HGNC:28777 | -
UMP kinase (dCTP) | dCTP + UMP(2-) ⇌ dCDP(3-) + UDP(3-) | cytoplasm | - | HGNC:18170 | -
UMP kinase (dGTP) | dGTP + UMP(2-) ⇌ dGDP(2-) + UDP(3-) | cytoplasm | - | HGNC:18170 | -
cytidylate kinase (CMP,dGTP),nuclear | CMP(2-) + dGTP ⇌ CDP(3-) + dGDP(2-) | nucleus | - | HGNC:18170 | -
cytidylate kinase (dCMP,CTP),nuclear | CTP(4-) + dCMP(2-) ⇌ CDP(3-) + dCDP(3-) | nucleus | - | HGNC:18170 | -
cytidylate kinase (CMP),nuclear | CMP(2-) + GTP(4-) ⇌ CDP(3-) + GDP(3-) | nucleus | - | HGNC:18170 | -
cytidylate kinase (CMP,CTP),nuclear | CMP(2-) + CTP(4-) ⇌ 2 CDP(3-) | nucleus | - | HGNC:18170 | -
cytidylate kinase (CMP,UTP),nuclear | CMP(2-) + UTP(4-) ⇌ CDP(3-) + UDP(3-) | nucleus | - | HGNC:18170 | -
cytidylate kinase (CMP,dATP),nuclear | CMP(2-) + dATP(4-) ⇌ CDP(3-) + dADP(3-) | nucleus | - | HGNC:18170 | -
cytidylate kinase (CMP,dCTP),nuclear | CMP(2-) + dCTP ⇌ CDP(3-) + dCDP(3-) | nucleus | - | HGNC:18170 | -
UMP kinase (CTP),nuclear | CTP(4-) + UMP(2-) ⇌ CDP(3-) + UDP(3-) | nucleus | - | HGNC:18170 | -
cytidylate kinase (dCMP,CTP),nuclear | dCMP(2-) + UTP(4-) ⇌ dCDP(3-) + UDP(3-) | nucleus | - | HGNC:18170 | -
cytidylate kinase (dCMP,dGTP),nuclear | dCMP(2-) + dGTP ⇌ dCDP(3-) + dGDP(2-) | nucleus | - | HGNC:18170 | -
cytidylate kinase (dCMP,dCTP),nuclear | dCMP(2-) + dCTP ⇌ 2 dCDP(3-) | nucleus | - | HGNC:18170 | -
cytidylate kinase (dCMP,dATP),nuclear | dATP(4-) + dCMP(2-) ⇌ dADP(3-) + dCDP(3-) | nucleus | - | HGNC:18170 | -
UMP kinase (dATP),nuclear | dATP(4-) + UMP(2-) ⇌ dADP(3-) + UDP(3-) | nucleus | - | HGNC:18170 | -
Deoxycytidine kinase, nuclear (UTP) | 2'-deoxycytidine + UTP(4-) ⇌ dCMP(2-) + proton + UDP(3-) | nucleus | 2.7.1.74 | HGNC:2704 | -
cytidylate kinase (dCMP),nuclear | ATP(4-) + dCMP(2-) ⇌ ADP(3-) + dCDP(3-) | nucleus | 2.7.4.13, 2.7.4.14, 2.7.4.25 | HGNC:18170 | -
Deoxycytidine kinase, nuclear (ATP) | ATP(4-) + 2'-deoxycytidine ⇌ ADP(3-) + dCMP(2-) + proton | nucleus | 2.7.1.145, 2.7.1.213, 2.7.1.74 | HGNC:2704 | -
UMP kinase, nuclear | ATP(4-) + UMP(2-) ⇌ ADP(3-) + UDP(3-) | nucleus | 2.7.4.14, 2.7.4.22, 2.7.4.4 | HGNC:18170 | -
UMP kinase (UTP),nuclear | UMP(2-) + UTP(4-) ⇌ 2 UDP(3-) | nucleus | - | HGNC:18170 | -
UMP kinase (GTP),nuclear | GTP(4-) + UMP(2-) ⇌ GDP(3-) + UDP(3-) | nucleus | - | HGNC:18170 | -
cytidylate kinase (dCMP,GTP),nuclear | dCMP(2-) + GTP(4-) ⇌ dCDP(3-) + GDP(3-) | nucleus | - | HGNC:18170 | -
UMP kinase (dCTP),nuclear | dCTP + UMP(2-) ⇌ dCDP(3-) + UDP(3-) | nucleus | - | HGNC:18170 | -
UMP kinase (dGTP),nuclear | dGTP + UMP(2-) ⇌ dGDP(2-) + UDP(3-) | nucleus | - | HGNC:18170 | -
Deoxyadenosine deaminase, extracellular | 2'-deoxyadenosine + water + proton → 2'-deoxyinosine + ammonium | extracellular space | 3.5.4.4 | HGNC:186 | -
deoxycytidine deaminase, nuclear | 2'-deoxycytidine + water + proton → 2'-deoxyuridine + ammonium | nucleus | 3.5.4.5 | HGNC:13203 | -
deoxyguanosine kinase | ATP(4-) + 2'-deoxyguanosine → ADP(3-) + dGMP(2-) + proton | mitochondrion | 2.7.1.113, 2.7.1.145, 2.7.1.74 | HGNC:2858 | -
nucleoside-diphosphatase (UDP), endoplasmic reticulum | water + UDP(3-) → proton + hydrogenphosphate + UMP(2-) | endoplasmic reticulum | 3.1.3.2, 3.6.1.5, 3.6.1.6 | HGNC:14573 or HGNC:19721 or HGNC:3367 | -
nucleoside-diphosphatase (UDP), Golgi apparatus | water + UDP(3-) → proton + hydrogenphosphate + UMP(2-) | Golgi apparatus | 3.1.3.2, 3.6.1.5, 3.6.1.6 | HGNC:14573 | -
nucleoside-diphosphate kinase (ATP:dIDP) | ATP(4-) + 2'-deoxyinosine-5'-diphosphate ⇌ ADP(3-) + dITP(4-) | cytoplasm | 2.7.4.6 | HGNC:20461 or HGNC:20567 or (HGNC:7849 and HGNC:7850) or HGNC:7851 | -
nucleoside-diphosphate kinase (ATP:dTDP), mitochondrial | ATP(4-) + dTDP(3-) → ADP(3-) + dTTP(4-) | mitochondrion | 2.7.4.6 | HGNC:7852 | -
nucleoside-diphosphate kinase (ATP:dGDP), mitochondrial | ATP(4-) + dGDP(2-) → ADP(3-) + dGTP | mitochondrion | 2.7.4.6 | HGNC:20567 or HGNC:7852 | -
nucleoside-diphosphate kinase (ATP:dCDP), mitochondrial | ATP(4-) + dCDP(3-) → ADP(3-) + dCTP | mitochondrion | 2.7.4.6 | HGNC:7852 | -
nucleoside-diphosphate kinase (ATP:dADP), mitochondrial | ATP(4-) + dADP(3-) → ADP(3-) + dATP(4-) | mitochondrion | 2.7.4.6 | HGNC:20567 or HGNC:7852 | -
5-nucleotidase (dUMP),mitochondrial | dUMP(2-) + water → 2'-deoxyuridine + hydrogenphosphate | mitochondrion | 3.1.3.5, 3.1.3.89 | HGNC:15769 | -
5-nucleotidase (dTMP), mitochondrial | dTMP(2-) + water → hydrogenphosphate + thymidine | mitochondrion | 3.1.3.35, 3.1.3.5, 3.1.3.89 | HGNC:15769 | -
sulfate adenylyltransferase | ATP(4-) + proton + sulfate → 5'-adenylyl sulfate(2-) + diphosphate(3-) | cytoplasm | 2.7.7.4 | HGNC:8603 or HGNC:8604 | -